Pathway: beta-Lactam resistance - Variovorax paradoxus EPS
KEGG pathway vpe01501
Organism: Variovorax paradoxus EPS (Prokaryotes > Bacteria > Betaproteobacteria > Variovorax)
The steps and any description are KEGG's general ones. This genome's genes are matched to them by orthology.
Class: Human Diseases > Drug resistance: antimicrobial

[Interactions and regulation (reference wiring, genes placed by orthology)]
- Varpa_1477 [oxa] inhibits beta-Lactam antibiotics.
- beta-Lactam antibiotics inhibits Varpa_1225 [mrcA]/Varpa_0026 [mrcA]/Varpa_0020 [mrcA], Varpa_0296 [mrdA], Varpa_0973 [ftsI]/Varpa_3532 [ftsI] and the complex of Varpa_4880 [acrB]/Varpa_5485 [acrB] + Varpa_1499 [acrA]/Varpa_4879 [acrA]/Varpa_5484 [acrA] + Varpa_4298 [tolC] group (Varpa_4298 [tolC], Varpa_5486 [oprM], Varpa_1497 [oprM], Varpa_4316 [oprM]).
- beta-Lactam antibiotics indirectly activates Varpa_0269 [ampG].
- Varpa_0269 [ampG] indirectly activates Varpa_0025 [nagZ]/Varpa_1548 [nagZ].
- Varpa_2415 [penP] inhibits beta-Lactam antibiotics.
- Varpa_5704 [bla2] inhibits beta-Lactam antibiotics.

[Genes]
- Varpa_0269: major facilitator superfamily MFS_1 [K08218]
- Varpa_0025: glycoside hydrolase family 3 domain protein [K01207; EC 3.2.1.52]
- Varpa_1548: glycoside hydrolase family 3 domain protein [K01207; EC 3.2.1.52]
- Varpa_2415: Beta-lactamase [K17836; EC 3.5.2.6]
- Varpa_1499: efflux transporter, RND family, MFP subunit [K03585]
- Varpa_4879: efflux transporter, RND family, MFP subunit [K03585]
- Varpa_5484: efflux transporter, RND family, MFP subunit [K03585]
- Varpa_4880: transporter, hydrophobe/amphiphile efflux-1 (HAE1) family [K18138]
- Varpa_5485: transporter, hydrophobe/amphiphile efflux-1 (HAE1) family [K18138]
- Varpa_5486: RND efflux system, outer membrane lipoprotein, NodT family [K18139]
- Varpa_1497: RND efflux system, outer membrane lipoprotein, NodT family [K18139]
- Varpa_4316: RND efflux system, outer membrane lipoprotein, NodT family [K18139]
- Varpa_4298: type I secretion outer membrane protein, TolC family [K12340]
- Varpa_1225: penicillin-binding protein, 1A family [K05366; EC 2.4.99.28, 3.4.16.4]
- Varpa_0026: penicillin-binding protein, 1A family [K05366; EC 2.4.99.28, 3.4.16.4]
- Varpa_0020: glycosyl transferase family 51 [K05366; EC 2.4.99.28, 3.4.16.4]
- Varpa_0296: penicillin-binding protein 2 [K05515; EC 3.4.16.4]
- Varpa_0973: Peptidoglycan glycosyltransferase [K03587; EC 3.4.16.4]
- Varpa_3532: Peptidoglycan glycosyltransferase [K03587; EC 3.4.16.4]
- Varpa_5704: beta-lactamase domain protein [K17837; EC 3.5.2.6]
- Varpa_1477: Beta-lactamase [K17838; EC 3.5.2.6]
